AGORA 1.03 Clostridium leptum DSM 753: Pyrimidine catabolism
Organism: Clostridium leptum DSM 753
6 reactions and 5 genes.

reaction | equation | compartment | EC | gene rule | PMID
DCMPDA: DCMP Deaminase | dCMP + H2O + H+ ⇌ dUMP + Ammonium | cytosol | 3.5.4.12 | 428125.8.peg.2258 | -
DCYTD: Deoxycytidine Deaminase | Deoxycytidine + H2O + H+ → Deoxyuridine + Ammonium | cytosol | 3.5.4.5 | 428125.8.peg.1272 or 428125.8.peg.292 | -
DUTPDP: DUTP Diphosphatase | dUTP + H2O → dUMP + H+ + Diphosphate | cytosol | 3.6.1.-, 3.6.1.23, 3.6.1.9 | 428125.8.peg.987 | -
CYTD: Cytidine Deaminase | Cytidine + H2O + H+ → Ammonium + Uridine | cytosol | 3.5.4.5 | 428125.8.peg.1272 or 428125.8.peg.292 | -
PYNP2r: Pyrimidine-Nucleoside Phosphorylase (Uracil) | phosphate + Uridine ⇌ alpha-D-Ribose 1-phosphate + uracil | cytosol | 2.4.2.2, 2.4.2.3 | 428125.8.peg.290 | -
PYNP1r: pyrimidine nucleoside phosphorylase cytosine | cytosine + alpha-D-Ribose 1-phosphate ⇌ Cytidine + phosphate | cytosol | - | 428125.8.peg.290 | -

Genes: 428125.8.peg.1272, 428125.8.peg.292, 428125.8.peg.2258, 428125.8.peg.987, 428125.8.peg.290